180_genome (pavan-kumar-s/community_modelling): Reactions with no subsystem (part 2 of 2)
Organism: an organism or community that the file does not name
409 reactions and 72 genes.

185. ethanol transport via diffusion (extracellular to periplasm)
   Ethanol [cytosol] <-> Ethanol [extracellular space]

186. Glyceraldehyde transport via diffusion (extracellular to periplasm)
   D-Glyceraldehyde [cytosol] <-> D-Glyceraldehyde [extracellular space]

187. hydrogen peroxide transport via diffusion (external)
   H2O2 [cytosol] <-> H2O2 [extracellular space]

188. h2s transport (periplasm)
   H+ [cytosol] + H2S [cytosol] <-> H+ [extracellular space] + H2S [extracellular space]

189. hydrogen transport via diffusion (extracellular to periplasm)
   H2 [cytosol] <-> H2 [extracellular space]

190. Indole transport via diffusion (extracellular to periplasm)
   indol [cytosol] <-> indol [extracellular space]

191. molybdate transport via diffusion (extracellular to periplasm)
   Molybdate [cytosol] <-> Molybdate [extracellular space]

192. nitrious oxide transport via diffusion (extracellular to periplasm)
   Nitrous oxide [cytosol] <-> Nitrous oxide [extracellular space]

193. nitric oxide transport via diffusion (extracellular to periplasm)
   NO [cytosol] <-> NO [extracellular space]

194. propanal transport via diffusion (extracellular to periplasm)
   Propanal [cytosol] <-> Propanal [extracellular space]

195. Trimethylamine N-oxide transport via diffusion (extracellular to periplasm)
   (CH3)3NO [cytosol] <-> (CH3)3NO [extracellular space]

196. Methanethiol Transport
   MTTL [extracellular space] <-> MTTL [cytosol]

197. Methane Transport
   Methane [extracellular space] <-> Methane [cytosol]

198. CO transporter via diffusion
   H+ [extracellular space] + CO [cytosol] <-> H+ [cytosol] + CO [extracellular space]

199. Methanol diffusion
   Methanol [extracellular space] <-> Methanol [cytosol]

200. methanol:NAD+ oxidoreductase, EC 1.1.1.244
   NAD + Methanol <-> H+ + NADH + Formaldehyde  (cytosol)

201. formaldehyde transport via diffusion (extracellular to periplasm)
   Formaldehyde [cytosol] <-> Formaldehyde [extracellular space]

202. Nitrogen exchange, diffusion
   N2 [extracellular space] <-> N2 [cytosol]

203. Ex16
   hn [extracellular space] <-> hn [cytosol]

204. TrnRxn_cpd03662
   n-Butanol [cytosol] <-> n-Butanol [extracellular space]

205. Acetone diffusion
   Acetone [cytosol] <-> Acetone [extracellular space]

206. rxn90023_c0
   1,3-Propanediol [cytosol] <-> 1,3-Propanediol [extracellular space]

207. UTP:alpha-D-galactose-1-phosphate uridylyltransferase, EC 2.7.7.64, 2.7.7.10
   UTP + D-Galactose 1-phosphate <-> PPi + UDP-galactose  (cytosol)

208. UDPglucose:alpha-D-galactose-1-phosphate uridylyltransferase, EC 2.7.7.12
   UDP-glucose + D-Galactose 1-phosphate <-> Glucose-1-phosphate + UDP-galactose  (cytosol)

209. Galactowaldenase, EC 5.1.3.2
   UDP-glucose <-> UDP-galactose  (cytosol)

210. UTP:alpha-D-glucose-1-phosphate uridylyltransferase, EC 2.7.7.64, 2.7.7.9
   UTP + Glucose-1-phosphate <-> PPi + UDP-glucose  (cytosol)

211. Poly(glycerol-phosphate) alpha-glucosyltransferase, EC 2.4.1.52
   45 UDP-glucose + Prenol-45n teichoic acid <-> 45 UDP + Prenol-45n teichoic acid-glucose substituted  (cytosol)

212. stearoyl-UDP-glucosyltransferase (diglucosyl)
   UDP-glucose + Monoglucosyl-1,2 distearoylglycerol <-> UDP + Diglucosyl-1,2 distearoylglycerol  (cytosol)

213. stearoyl-lipoteichoic acid synthesis (n=24), linked, unsubstituted, EC 2.7.8.12
   24 CDPglycerol + Diglucosyl-1,2 distearoylglycerol <-> 24 H+ + 24 CMP + Stearoyllipoteichoic acid (n=24), linked, unsubstituted  (cytosol)

214. stearoyl-lipoteichoic acid synthesis (n=24), linked, glucose substituted, EC 2.4.1.52
   24 UDP-glucose + Stearoyllipoteichoic acid (n=24), linked, unsubstituted <-> 24 UDP + Stearoyllipoteichoic acid (n=24), linked, glucose substituted  (cytosol)

215. stearoyl-lipoteichoic acid synthesis (n=24), linked, N-acetylglucosamine substituted, EC 2.7.8.-
   24 UDP-N-acetylglucosamine + Stearoyllipoteichoic acid (n=24), linked, unsubstituted <-> 24 UDP + Stearoyllipoteichoic acid (n=24), linked, N-acetyl-D-glucosamine  (cytosol)

216. stearoyl-lipoteichoic acid synthesis (n=24), unlinked, D-alanine substituted
   24 ATP + 24 D-Alanine + Stearoyllipoteichoic acid (n=24), linked, unsubstituted -> 24 PPi + 48 H+ + 24 AMP + Stearoyllipoteichoic acid (n=24), linked, D-alanine substituted  (cytosol)

217. isoheptadecanoyl-UDP-glucosyltransferase (diglucosyl)
   UDP-glucose + Monoglucosyl-1,2 diisoheptadecanoylglycerol <-> UDP + Diglucosyl-1,2 diisoheptadecanoylglycerol  (cytosol)

218. isoheptadecanoyl-lipoteichoic acid synthesis (n=24), linked, unsubstituted, EC 2.7.8.12
   24 CDPglycerol + Diglucosyl-1,2 diisoheptadecanoylglycerol <-> 24 H+ + 24 CMP + Isoheptadecanoyllipoteichoic acid (n=24), linked, unsubstituted  (cytosol)

219. isoheptadecanoyl-lipoteichoic acid synthesis (n=24), linked, glucose substituted, EC 2.4.1.52
   24 UDP-glucose + Isoheptadecanoyllipoteichoic acid (n=24), linked, unsubstituted <-> 24 UDP + Isoheptadecanoyllipoteichoic acid (n=24), linked, glucose substituted  (cytosol)

220. isoheptadecanoyl-lipoteichoic acid synthesis (n=24), linked, N-acetylglucosamine substituted, EC 2.7.8.-
   24 UDP-N-acetylglucosamine + Isoheptadecanoyllipoteichoic acid (n=24), linked, unsubstituted <-> 24 UDP + Isoheptadecanoyllipoteichoic acid (n=24), linked, N-acetyl-D-glucosamine  (cytosol)

221. isoheptadecanoyl-lipoteichoic acid synthesis (n=24), unlinked, D-alanine substituted
   24 ATP + 24 D-Alanine + Isoheptadecanoyllipoteichoic acid (n=24), linked, unsubstituted -> 24 PPi + 48 H+ + 24 AMP + Isoheptadecanoyllipoteichoic acid (n=24), linked, D-alanine substituted  (cytosol)

222. anteisoheptadecanoyl-UDP-glucosyltransferase (diglucosyl)
   UDP-glucose + Monoglucosyl-1,2 dianteisoheptadecanoylglycerol <-> UDP + Diglucosyl-1,2 dianteisoheptadecanoylglycerol  (cytosol)

223. anteisoheptadecanoyl-lipoteichoic acid synthesis (n=24), linked, unsubstituted, EC 2.7.8.12
   24 CDPglycerol + Diglucosyl-1,2 dianteisoheptadecanoylglycerol <-> 24 H+ + 24 CMP + Anteisoheptadecanoyllipoteichoic acid (n=24), linked, unsubstituted  (cytosol)

224. anteisoheptadecanoyl-lipoteichoic acid synthesis (n=24), linked, glucose substituted, EC 2.4.1.52
   24 UDP-glucose + Anteisoheptadecanoyllipoteichoic acid (n=24), linked, unsubstituted <-> 24 UDP + Anteisoheptadecanoyllipoteichoic acid (n=24), linked, glucose substituted  (cytosol)

225. anteisoheptadecanoyl-lipoteichoic acid synthesis (n=24), linked, N-acetylglucosamine substituted, EC 2.7.8.-
   24 UDP-N-acetylglucosamine + Anteisoheptadecanoyllipoteichoic acid (n=24), linked, unsubstituted <-> 24 UDP + Anteisoheptadecanoyllipoteichoic acid (n=24), linked, N-acetyl-D-glucosamine  (cytosol)

226. anteisoheptadecanoyl-lipoteichoic acid synthesis (n=24), unlinked, D-alanine substituted
   24 ATP + 24 D-Alanine + Anteisoheptadecanoyllipoteichoic acid (n=24), linked, unsubstituted -> 24 PPi + 48 H+ + 24 AMP + Anteisoheptadecanoyllipoteichoic acid (n=24), linked, D-alanine substituted  (cytosol)

227. stearoyl-UDP-glucosyltransferase (monoglucosyl)
   UDP-glucose + 1,2-Diacyl-sn-glycerol dioctadecanoyl <-> UDP + Monoglucosyl-1,2 distearoylglycerol  (cytosol)

228. isoheptadecanoyl-UDP-glucosyltransferase (monoglucosyl)
   UDP-glucose + 1,2-Diisoheptadecanoyl-sn-glycerol <-> UDP + Monoglucosyl-1,2 diisoheptadecanoylglycerol  (cytosol)

229. anteisoheptadecanoyl-UDP-glucosyltransferase (monoglucosyl)
   UDP-glucose + 1,2-Dianteisoheptadecanoyl-sn-glycerol <-> UDP + Monoglucosyl-1,2 dianteisoheptadecanoylglycerol  (cytosol)

230. ATP:pantetheine-4'-phosphate adenylyltransferase, EC 2.7.7.3
   ATP + Phosphopantetheine <-> PPi + Dephospho-CoA  (cytosol)

231. ATP:dephospho-CoA 3'-phosphotransferase, EC 2.7.1.24
   ATP + Dephospho-CoA -> H+ + ADP + CoA  (cytosol)

232. Uroporphyrinogen-III carboxy-lyase, EC 4.1.1.37
   4 H+ + UroporphyrinogenIII -> 4 CO2 + CoproporphyrinogenIII  (cytosol)

233. coproporphyrinogen-III:S-adenosyl-L-methionine oxidoreductase(decarboxylating), EC 1.3.98.3
   2 S-Adenosyl-L-methionine + CoproporphyrinogenIII -> 2 CO2 + 2 L-Methionine + 2 5'-Deoxyadenosine + ProtoporphyrinogenIX  (cytosol)

234. L-methionine transport out via proton antiport
   L-Methionine [cytosol] + H+ [extracellular space] -> H+ [cytosol] + L-Methionine [extracellular space]
   Genes: NODE_2_262842_264056 or NODE_2_126245_125037

235. nonpolar-amino-acid-transporting ATPase, EC 3.6.3.22
   H2O [cytosol] + ATP [cytosol] + L-Methionine [extracellular space] -> Phosphate [cytosol] + H+ [cytosol] + ADP [cytosol] + L-Methionine [cytosol]
   Genes: NODE_1_2231437_2232141

236. L-methionine reversible transport via proton symport
   H+ [extracellular space] + L-Methionine [extracellular space] <-> H+ [cytosol] + L-Methionine [cytosol]
   Genes: NODE_2_262842_264056 or NODE_2_126245_125037

237. 5-deoxyadenosine phosphorylase, EC 2.4.2.28
   Phosphate + 5'-Deoxyadenosine -> Adenine + 5-Deoxyribose-1-phosphate  (cytosol)

238. S-methyl-5-thioribose-1-phosphate isomerase
   5-Deoxyribose-1-phosphate <-> 5-deoxy-D-ribulose-1-phosphate-c0  (cytosol)

239. 5-deoxyribulose-1-phosphate aldolase, EC 4.1.2.62
   5-deoxy-D-ribulose-1-phosphate-c0 <-> Acetaldehyde + Glycerone-phosphate  (cytosol)

240. acetaldehyde transport via diffusion (extracellular to periplasm)
   Acetaldehyde [cytosol] <-> Acetaldehyde [extracellular space]

241. SEDOBISALDOL-RXN, EC 4.1.2.13, 4.1.2.7
   Glycerone-phosphate + D-Erythrose4-phosphate <-> Sedoheptulose 1,7-bisphosphate  (cytosol)

242. S-Adenosyl-L-methionine:uroporphyrin-III C-methyltransferase, EC 1.3.1.76
   NAD + Precorrin 2 -> 2 H+ + NADH + Sirohydrochlorin  (cytosol)

243. alpha-ribazole 5-phosphate phosphatase, EC 3.1.3.73
   H2O + alpha-Ribazole 5'-phosphate -> Phosphate + alpha-Ribazole  (cytosol)

244. UDP-N-acetyl-D-mannosamine:N-acetyl-beta-D-glucosaminyldiphosphoundecaprenol beta-1,4-N-acetylmannosaminyltransferase, EC 2.4.1.187
   UDP-N-acetyl-D-mannosamine + Undecaprenyl diphospho N-acetyl-glucosamine <-> UDP + N-Acetyl-beta-D-mannosaminyl-1,4-N-acetyl-D- glucosaminyldiphosphoundecaprenol  (cytosol)

245. CDP-glycerol:poly(glycerophosphate) glycerophosphotransferase, EC 2.7.8.12
   45 CDPglycerol + N-Acetyl-beta-D-mannosaminyl-1,4-N-acetyl-D- glucosaminyldiphosphoundecaprenol <-> 45 H+ + 45 CMP + Prenol-45n teichoic acid  (cytosol)

246. D-alanine-poly(phosphoribitol) ligase, EC 6.1.1.13
   45 ATP + 45 D-Alanine + Prenol-45n teichoic acid -> 45 PPi + 90 H+ + 45 AMP + Prenol-45n teichoic acid-alanine substituted  (cytosol)

247. Riboflavin permease
   Riboflavin [extracellular space] <-> Riboflavin [cytosol]

248. PHEt6, EC 2.A.3.1.-
   H+ [extracellular space] + L-Phenylalanine [extracellular space] <-> H+ [cytosol] + L-Phenylalanine [cytosol]

249. Pantothenate reversible transport via proton symport
   H+ [extracellular space] + PAN [extracellular space] <-> H+ [cytosol] + PAN [cytosol]

250. Pantothenate sodium symporter (periplasm)
   Na+ [extracellular space] + PAN [extracellular space] <-> Na+ [cytosol] + PAN [cytosol]

251. L-tryptophan transport in via proton symport, EC 2.A.3.1.-
   H+ [extracellular space] + L-Tryptophan [extracellular space] <-> H+ [cytosol] + L-Tryptophan [cytosol]

252. ATP:1,2-diacylglycerol 3-phosphotransferase, EC 2.7.1.107
   ATP + 1,2-Diacyl-sn-glycerol <-> ADP + 1,2-diacyl-sn-glycerol 3-phosphate  (cytosol)

253. fatty-acid-CoA ligase (octadecanoate transport via vectoral Co-A coupling), EC 6.2.1.3
   ATP [cytosol] + CoA [cytosol] + H+ [extracellular space] + ocdca [extracellular space] -> PPi [cytosol] + 2 H+ [cytosol] + AMP [cytosol] + strcoa [cytosol]

254. acyl-CoA:sn-glycerol-3-phosphate 1-O-acyltransferase, EC 2.3.1.15
   Glycerol-3-phosphate + strcoa -> CoA + 1-octadecanoyl-sn-glycerol 3-phosphate  (cytosol)

255. stearoyl-1-acylglycerol-3-phosphate O-acyltransferase, EC 2.3.1.51
   H+ + strcoa + 1-octadecanoyl-sn-glycerol 3-phosphate -> CoA + 1,2-dioctadecanoyl-sn-glycerol 3-phosphate  (cytosol)

256. CDP-diacylglycerol synthetase (n-C18:0), EC 2.7.7.41
   CTP + 1,2-dioctadecanoyl-sn-glycerol 3-phosphate -> PPi + H+ + CDP-1,2-dioctadecanoylglycerol  (cytosol)

257. Phosphatidylglycerol synthase (n-C18:0), EC 2.7.8.5
   Glycerol-3-phosphate + CDP-1,2-dioctadecanoylglycerol -> CMP + Phosphatidylglycerophosphate dioctadecanoyl  (cytosol)

258. phosphatidylglycerol phosphate phosphatase (n-C18:0), EC 3.1.3.27
   H2O + Phosphatidylglycerophosphate dioctadecanoyl -> Phosphate + H+ + Phosphatidylglycerol dioctadecanoyl  (cytosol)

259. stearoyl-cardiolipin synthase
   2 Phosphatidylglycerol dioctadecanoyl <-> Glycerol + Stearoylcardiolipin (B. subtilis)  (cytosol)

260. isoheptadecanoyl-cardiolipin synthase
   2 Diisoheptadecanoylphosphatidylglycerol <-> Glycerol + Isoheptadecanoylcardiolipin (B. subtilis)  (cytosol)

261. anteisoheptadecanoyl-cardiolipin synthase
   2 Dianteisoheptadecanoylphosphatidylglycerol <-> Glycerol + Anteisoheptadecanoylcardiolipin (B. subtilis)  (cytosol)

262. glycerol:NAD+ 2-oxidoreductase, EC 1.1.1.6
   NAD + Glycerol <-> H+ + NADH + Glycerone  (cytosol)

263. Phosphoenolpyruvate:glycerone phosphotransferase, EC 2.7.1.121
   Phosphoenolpyruvate + Glycerone -> Pyruvate + Glycerone-phosphate  (cytosol)

264. PDH2, EC 1.2.7.1, 1.2.7.2
   2 H+ + Pyruvate + FMN + CoA -> CO2 + Acetyl-CoA + FMNH2  (cytosol)

265. acetyl-CoA carboxylase carboxyl transferase subunit alpha
   H2O + CO2 + ATP + Acetyl-CoA -> Phosphate + 2 H+ + ADP + Malonyl-CoA  (cytosol)

266. b-ketoacyl synthetase (Iso-C17:0)
   17 H+ + 12 NADPH + 6 Malonyl-CoA + Isovaleryl-CoA -> 5 H2O + 6 CO2 + 12 NADP + 7 CoA + fa11  (cytosol)

267. FACOAL170(ISO), EC 6.2.1.3
   ATP + CoA + fa11 -> PPi + AMP + fa11coa  (cytosol)

268. isoheptadecanoyl-glycerol-3-phosphate O-acyltransferase, EC 2.3.1.15
   Glycerol-3-phosphate + fa11coa -> CoA + 1-isoheptadecanoyl-sn-glycerol 3-phosphate  (cytosol)

269. isoheptadecanoyl-1-acylglycerol-3-phosphate O-acyltransferase, EC 2.3.1.51
   fa11coa + 1-isoheptadecanoyl-sn-glycerol 3-phosphate -> H+ + CoA + 1,2-diisoheptadecanoyl-sn-glycerol 3-phosphate  (cytosol)

270. isoheptadecanoyl-phosphatidate cytidylyltransferase, EC 2.7.7.41
   CTP + 1,2-diisoheptadecanoyl-sn-glycerol 3-phosphate <-> PPi + H+ + CDP-1,2-diisoheptadecanoylglycerol  (cytosol)

271. isoheptadecanoyl-CDPdiacylglycerol:sn-glycerol-3-phosphate 3-phosphatidyltransferase, EC 2.7.8.5
   Glycerol-3-phosphate + CDP-1,2-diisoheptadecanoylglycerol <-> CMP + Diisoheptadecanoylphosphatidylglycerophosphate  (cytosol)

272. isoheptadecanoyl-Phosphatidylglycerophosphate phosphohydrolase, EC 3.1.3.27
   H2O + Diisoheptadecanoylphosphatidylglycerophosphate -> Phosphate + H+ + Diisoheptadecanoylphosphatidylglycerol  (cytosol)

273. isoheptadecanoyl-phosphatidic acid phosphatase, EC 3.1.3.4
   H2O + 1,2-diisoheptadecanoyl-sn-glycerol 3-phosphate -> Phosphate + H+ + 1,2-Diisoheptadecanoyl-sn-glycerol  (cytosol)

274. b-ketoacyl synthetase (Anteiso-C17:0)
   17 H+ + 12 NADPH + 6 Malonyl-CoA + 2-Methylbutyryl-CoA -> 5 H2O + 6 CO2 + 12 NADP + 7 CoA + fa12  (cytosol)

275. FACOAL170(anteiso), EC 6.2.1.3
   ATP + CoA + fa12 -> PPi + AMP + fa12coa  (cytosol)

276. anteisoheptadecanoyl-glycerol-3-phosphate O-acyltransferase, EC 2.3.1.15
   Glycerol-3-phosphate + fa12coa -> CoA + 1-anteisoheptadecanoyl-sn-glycerol 3-phosphate  (cytosol)

277. anteisoheptadecanoyl-1-acylglycerol-3-phosphate O-acyltransferase, EC 2.3.1.51
   fa12coa + 1-anteisoheptadecanoyl-sn-glycerol 3-phosphate -> H+ + CoA + 1,2-dianteisoheptadecanoyl-sn-glycerol 3-phosphate  (cytosol)

278. anteisoheptadecanoyl-phosphatidate cytidylyltransferase, EC 2.7.7.41
   CTP + 1,2-dianteisoheptadecanoyl-sn-glycerol 3-phosphate <-> PPi + H+ + CDP-1,2-dianteisoheptadecanoylglycerol  (cytosol)

279. anteisoheptadecanoyl-CDPdiacylglycerol:sn-glycerol-3-phosphate 3-phosphatidyltransferase, EC 2.7.8.5
   Glycerol-3-phosphate + CDP-1,2-dianteisoheptadecanoylglycerol <-> CMP + Dianteisoheptadecanoylphosphatidylglycerophosphate  (cytosol)

280. anteisoheptadecanoyl-Phosphatidylglycerophosphate phosphohydrolase, EC 3.1.3.27
   H2O + Dianteisoheptadecanoylphosphatidylglycerophosphate -> Phosphate + H+ + Dianteisoheptadecanoylphosphatidylglycerol  (cytosol)

281. anteisoheptadecanoyl-phosphatidic acid phosphatase, EC 3.1.3.4
   H2O + 1,2-dianteisoheptadecanoyl-sn-glycerol 3-phosphate -> Phosphate + H+ + 1,2-Dianteisoheptadecanoyl-sn-glycerol  (cytosol)

282. acetyl-CoA:2-oxoglutarate C-acetyltransferase (thioester-hydrolysing, carboxymethyl forming), EC 2.3.3.14, 4.1.3.21
   H+ + CoA + Homocitrate <-> H2O + 2-Oxoglutarate + Acetyl-CoA  (cytosol)

283. 2-dehydro-3-deoxy-D-galactonate-6-phosphate D-glyceraldehyde-3-phosphate-lyase (pyruvate-forming), EC 4.1.2.55, 4.1.2.14
   2-Dehydro-3-deoxy-D-galactonate 6-phosphate <-> Pyruvate + Glyceraldehyde3-phosphate  (cytosol)

284. pyruvate reversible transport via proton symport
   H+ [extracellular space] + Pyruvate [extracellular space] <-> H+ [cytosol] + Pyruvate [cytosol]

285. 5-Dehydro-4-deoxy-D-glucarate tartronate-semialdehyde-lyase, EC 4.1.2.20
   5-Dehydro-4-deoxy-D-glucarate <-> Pyruvate + Tartronate semialdehyde  (cytosol)

286. D-Fructose 6-phosphate:D-glyceraldehyde-3-phosphate glycolaldehyde transferase, EC 2.2.1.1
   D-Xylulose5-phosphate + D-Erythrose4-phosphate <-> Glyceraldehyde3-phosphate + 6-O-phosphonato-beta-D-fructofuranose  (cytosol)

287. 2-acylglycerol acylhydrolase, EC 3.1.1.23
   H2O + 2-Glyceride <-> H+ + Glycerol + Carboxylic acid  (cytosol)

288. 1,2-Diacyl-sn-glycerol acylhydrolase, EC 3.1.1.34, 3.1.1.3
   H2O + 1,2-Diacyl-sn-glycerol <-> H+ + Carboxylic acid + 2-Glyceride  (cytosol)

289. Phosphatidate phosphatase (n-C18:0), EC 3.1.3.4
   H2O + 1,2-dioctadecanoyl-sn-glycerol 3-phosphate -> Phosphate + H+ + 1,2-Diacyl-sn-glycerol dioctadecanoyl  (cytosol)

290. Undecaprenyl diphosphate synthase, EC 2.5.1.31
   8 Isopentenyldiphosphate + Farnesyldiphosphate -> 8 PPi + 8 H+ + Bactoprenyl diphosphate  (cytosol)

291. D-fructose transport in via proton symport
   H+ [extracellular space] + D-Fructose [extracellular space] <-> H+ [cytosol] + D-Fructose [cytosol]

292. D-Glucose:D-fructose oxidoreductase, EC 1.1.99.28
   D-Fructose + ALPHA-D-GLUCOSE -> Sorbitol + Gluconolactone  (cytosol)

293. 5,6,7,8-Tetrahydrofolate transport, diffusion, mitochondrial
   Tetrahydrofolate [cytosol] <-> Tetrahydrofolate [extracellular space]

294. diaminopimelate dehydrogenase
   2 H+ + NH3 + NADPH + tetrahydrodipicolinate <-> NADP + meso-2,6-Diaminopimelate  (cytosol)

295. rxn11334
   H+ [extracellular space] + Nicotinamide [extracellular space] <-> H+ [cytosol] + Nicotinamide [cytosol]

296. Nicotinamidase, EC 3.5.1.4
   H2O + Nicotinamide -> NH3 + Niacin  (cytosol)

297. Pyridoxal transport
   Pyridoxal [extracellular space] <-> Pyridoxal [cytosol]

298. ATP:pyridoxal 5'-phosphotransferase, EC 2.7.1.35
   ATP + Pyridoxal -> H+ + ADP + Pyridoxal phosphate  (cytosol)

299. Adenosine 5'-monophosphate phosphohydrolase, EC 3.1.3.5
   H2O + AMP -> Phosphate + Adenosine  (cytosol)

300. O-phospho-L-serine phosphohydrolase, EC 3.1.3.3
   H2O + phosphoserine -> Phosphate + L-Serine  (cytosol)

301. 3-Phospho-D-glycerate:NAD+ 2-oxidoreductase, EC 1.1.1.95
   NAD + 3-Phosphoglycerate <-> H+ + NADH + 3-Phosphonooxypyruvate  (cytosol)

302. ATP:shikimate 3-phosphotransferase, EC 2.7.1.71
   ATP + Shikimate -> H+ + ADP + 3-phosphoshikimate  (cytosol)

303. Shikimate:NADP+ 3-oxidoreductase, EC 1.1.1.25
   NADP + Shikimate <-> H+ + NADPH + 3-Dehydroshikimate  (cytosol)

304. 3-Dehydroquinate hydro-lyase, EC 4.2.1.10
   5-Dehydroquinate -> H2O + 3-Dehydroshikimate  (cytosol)

305. L-arogenate hydro-lyase (decarboxylating; L-phenylalanine-forming), EC 4.2.1.51
   H+ + Pretyrosine -> H2O + CO2 + L-Phenylalanine  (cytosol)

306. 3alpha-hydroxycholanate dehydrogenase (NADP+) utilizing DCA, EC 1.1.1.392
   NADP + Deoxycholate <-> H+ + NADPH + (5beta,12alpha)-12-hydroxy-3-oxocholan-24-oate  (cytosol)

307. 2-Hydroxybutane-1,2,4-tricarboxylate hydro-lyase, EC 4.2.1.114
   Homocitrate <-> H2O + cis-Homoaconitate  (cytosol)

308. Homoisocitrate hydro-lyase, EC 4.2.1.114
   Homoisocitrate <-> H2O + cis-Homoaconitate  (cytosol)

309. (E)-octaprenyl-diphosphate:isopentenyl-diphosphate octaprenyltranstransferase, EC 2.5.1.84
   Isopentenyldiphosphate + Farnesylfarnesylgeraniol -> PPi + H+ + Solanesyl diphosphate  (cytosol)

310. rxn07575, EC 1.3.1.38
   NADPH + (2E)-Octadecenoyl-CoA -> NADP + strcoa  (cytosol)

311. enoyl-CoA hydratase/isomerase family protein, EC 4.2.1.150
   H2O + Crotonyl-CoA <-> (S)-3-Hydroxybutyryl-CoA  (cytosol)

312. dimethylallyltranstransferase, EC 2.5.1.1
   Isopentenyldiphosphate + DMAPP <-> PPi + H+ + Geranyldiphosphate  (cytosol)

313. geranyl-diphosphate:isopentenyl-diphosphate transtransferase (adding 7 isopentenyl units), EC 2.5.1.84
   7 Isopentenyldiphosphate + Geranyldiphosphate -> 7 PPi + 7 H+ + Solanesyl diphosphate  (cytosol)

314. trans-Dodec-2-enoyl-CoA reductase, EC 1.3.1.8
   H+ + NADPH + (2E)-Dodecenoyl-CoA -> NADP + Lauroyl-CoA  (cytosol)

315. 5-phosphoribose pyrophosphorylase, EC 2.7.6.1
   ATP + ribose-5-phosphate -> H+ + AMP + PRPP  (cytosol)

316. IMP:diphosphate phospho-D-ribosyltransferase, EC 2.4.2.8
   PRPP + HYXN -> PPi + H+ + IMP  (cytosol)

317. Inosine 5'-monophosphate phosphohydrolase, EC 3.1.3.5
   H2O + IMP -> Phosphate + Inosine  (cytosol)

318. D-Glucose-6-phosphate phosphohydrolase, EC 3.1.3.58, 3.1.3.9
   H2O + D-glucose-6-phosphate -> Phosphate + D-Glucose  (cytosol)

319. Galactitol:NAD+ 2-oxidoreductase, EC 1.1.1.16
   NAD + Dulcose <-> H+ + NADH + D-Tagatose  (cytosol)

320. ATP:D-tagatose 6-phosphotransferase, EC 2.7.1.101
   ATP + D-Tagatose -> H+ + ADP + D-Tagatose 6-phosphate  (cytosol)

321. cytosine transport in via proton symport
   H+ [extracellular space] + Cytosine [extracellular space] <-> H+ [cytosol] + Cytosine [cytosol]

322. Guanine aminohydrolase, EC 3.5.4.3
   H2O + H+ + Guanine -> NH3 + XAN  (cytosol)

323. 2'-Deoxyguanosine 5'-monophosphate phosphohydrolase, EC 3.1.3.5
   H2O + dGMP -> Phosphate + Deoxyguanosine  (cytosol)

324. 2'-Deoxyadenosine 5'-monophosphate phosphohydrolase, EC 3.1.3.5
   H2O + dAMP -> Phosphate + Deoxyadenosine  (cytosol)

325. alpha-amylase, EC 3.2.1.1
   Starch <-> Dextrin  (cytosol)

326. oxalosuccinate carboxy-lyase (2-oxoglutarate-forming), EC 1.1.1.42
   H+ + Oxalosuccinate -> CO2 + 2-Oxoglutarate  (cytosol)

327. Sulfur:oxygen oxidoreductase, EC 1.13.11.18
   H2O + O2 + S -> H+ + Sulfite  (cytosol)

328. Nicotinamide ribonucleotide phosphohydrolase, EC 3.1.3.5
   H2O + Nicotinamide ribonucleotide -> Phosphate + N-Ribosylnicotinamide  (cytosol)

329. 4-methyl-2-oxopentanoate:[dihydrolipoyllysine-residue (2-methylpropanoyl)transferase] lipoyllysine 2-oxidoreductase (decarboxylating, acceptor-2-methylpropanoylating), EC 1.2.4.4, 1.2.4.3
   H+ + 4MOP + Lipoamide -> CO2 + S-(3-Methylbutanoyl)-dihydrolipoamide-E  (cytosol)

330. 3-methylbutanoyl-CoA:enzyme N6-(dihydrolipoyl)lysine S-(3-methylbutanoyl)transferase, EC 2.3.1.168
   Isovaleryl-CoA + Dihydrolipoamide <-> CoA + S-(3-Methylbutanoyl)-dihydrolipoamide-E  (cytosol)

331. 2,3-dehydroadipyl-CoA hydratase, EC 4.2.1.17
   H+ + (3S)-3-Hydroxyadipyl-CoA <-> H2O + 5-Carboxy-2-pentenoyl-CoA  (cytosol)

332. ATP:carbamate phosphotransferase, EC 2.7.2.2
   CO2 + NH3 + ATP <-> 2 H+ + ADP + Carbamoylphosphate  (cytosol)

333. sn-Glycero-3-phosphocholine glycerophosphohydrolase, EC 3.1.4.2
   H2O + Glycerophosphocholine -> H+ + Glycerol-3-phosphate + Choline  (cytosol)

334. CTP:sn-glycerol-3-phosphate cytidylyltransferase, EC 2.7.7.39
   CTP + Glycerol-3-phosphate <-> PPi + CDPglycerol  (cytosol)

335. glycerol-3-phosphate acyltransferase (C16:0), EC 2.3.1.15
   H+ + Glycerol-3-phosphate + Palmitoyl-ACP -> ACP + 1-hexadecanoyl-sn-glycerol 3-phosphate  (cytosol)

336. 1-hexadecanoyl-sn-glycerol 3-phosphate O-acyltransferase (n-C16:0), EC 2.3.1.51
   Palmitoyl-ACP + 1-hexadecanoyl-sn-glycerol 3-phosphate -> ACP + 1,2-dihexadecanoyl-sn-glycerol 3-phosphate  (cytosol)

337. CDP-diacylglycerol synthetase (n-C16:0), EC 2.7.7.41
   CTP + 1,2-dihexadecanoyl-sn-glycerol 3-phosphate -> PPi + H+ + CDP-1,2-dihexadecanoylglycerol  (cytosol)

338. Phosphatidylglycerol synthase (n-C16:0), EC 2.7.8.5
   Glycerol-3-phosphate + CDP-1,2-dihexadecanoylglycerol -> CMP + Phosphatidylglycerophosphate dihexadecanoyl  (cytosol)

339. glycerol-3-phosphate: acyl-coa acyltransferase (16:0), EC 2.3.1.15
   CoA + 1-hexadecanoyl-sn-glycerol 3-phosphate -> H+ + Glycerol-3-phosphate + Palmitoyl-CoA  (cytosol)

340. isopentadecanoyl-glycerol-3-phosphate O-acyltransferase, EC 2.3.1.15
   Glycerol-3-phosphate + fa3coa -> CoA + 1-isopentadecanoyl-sn-glycerol 3-phosphate  (cytosol)

341. isopentadecanoyl-1-acylglycerol-3-phosphate O-acyltransferase, EC 2.3.1.51
   fa3coa + 1-isopentadecanoyl-sn-glycerol 3-phosphate -> H+ + CoA + 1,2-diisopentadecanoyl-sn-glycerol 3-phosphate  (cytosol)

342. isopentadecanoyl-phosphatidate cytidylyltransferase, EC 2.7.7.41
   CTP + 1,2-diisopentadecanoyl-sn-glycerol 3-phosphate <-> PPi + H+ + CDP-1,2-diisopentadecanoylglycerol  (cytosol)

343. isopentadecanoyl-CDPdiacylglycerol:sn-glycerol-3-phosphate 3-phosphatidyltransferase, EC 2.7.8.5
   Glycerol-3-phosphate + CDP-1,2-diisopentadecanoylglycerol <-> CMP + Diisopentadecanoylphosphatidylglycerophosphate  (cytosol)

344. sn-glycerol-3-phosphate phosphohydrolase, EC 3.1.3.21
   H2O + Glycerol-3-phosphate -> Phosphate + Glycerol  (cytosol)

345. Taurocholate amidohydrolase, EC 3.5.1.74
   H2O + Taurocholate -> Cholate + Taurine  (extracellular space)

346. Taurine transport via proton symport
   H+ [extracellular space] + Taurine [extracellular space] <-> H+ [cytosol] + Taurine [cytosol]
   Genes: NODE_2_196577_195318

347. 1-(5-Phospho-D-ribosyl)-5-amino-4-imidazolecarboxylate carboxy-lyase, EC 4.1.1.21
   H+ + 5'-Phosphoribosyl-4-carboxy-5-aminoimidazole -> CO2 + AIR  (cytosol)

348. Isocitrate:NADP+ oxidoreductase (decarboxylating), EC 1.1.1.42
   NADP + D-threo-Isocitric acid -> CO2 + 2-Oxoglutarate + NADPH  (cytosol)

349. GriP mutase, EC 5.4.2.12
   3-Phosphoglycerate <-> 2-Phospho-D-glycerate  (cytosol)

350. chitobiose N-acetylglucosaminohydrolase, EC 3.2.1.52, 3.2.1.29, 3.2.1.30
   H2O + Chitobiose -> 2 N-Acetyl-beta-D-glucosamine  (cytosol)

351. ATP:N-acetyl-D-glucosamine 6-phosphotransferase, EC 2.7.1.59
   ATP + N-Acetyl-beta-D-glucosamine -> H+ + ADP + N-Acetyl-D-glucosamine 6-phosphate  (cytosol)

352. trans-Dec-2-enoyl-CoA reductase, EC 1.3.1.8
   H+ + NADPH + (2E)-Decenoyl-CoA -> NADP + Decanoyl-CoA  (cytosol)

353. Thiamin diphosphate phosphohydrolase, EC 3.6.1.15
   H2O + TPP -> Phosphate + 2 H+ + Thiamine phosphate  (cytosol)

354. S-Adenosyl-L-methionine:1-precorrin-6Y C5,15-methyltransferase (C-12-decarboxylating), EC 2.1.1.132
   2 S-Adenosyl-L-methionine + Precorrin 6B <-> 2 H+ + CO2 + 2 S-Adenosyl-homocysteine + Precorrin 8  (cytosol)

355. S-adenosyl-L-methionine:cobalt-factor-II C20-methyltransferase, EC 2.1.1.151
   S-Adenosyl-L-methionine + Cobalt-precorrin 2 <-> S-Adenosyl-homocysteine + Cobalt-factor III  (cytosol)

356. precorrin-6Y:NADP+ oxidoreductase, EC 1.3.1.54
   NADP + Precorrin 6B <-> H+ + NADPH + Precorrin 6A  (cytosol)

357. formate transport in via proton symport
   H+ [extracellular space] + Formate [extracellular space] <-> H+ [cytosol] + Formate [cytosol]

358. trans hexadecenoyl-[acp] reductase (NADPH, B-specific), EC 1.3.1.10, 1.3.1.104, 1.3.1.39
   H+ + NADPH + (2E)-Hexadecenoyl-[acp] <-> NADP + Palmitoyl-ACP  (cytosol)

359. myristoyl-1-acylglycerol-3-phosphate O-acyltransferase, EC 2.3.1.51
   H+ + Myristoyl-CoA + 1-tetradecanoyl-sn-glycerol 3-phosphate -> CoA + 1,2-ditetradecanoyl-sn-glycerol 3-phosphate  (cytosol)

360. isocitrate hydro-lyase (cis-aconitate-forming), EC 4.2.1.3, 4.2.1.4
   H2O + cis-Aconitate <-> Isocitrate  (cytosol)

361. ATP:5-fluorouridine 5'-phosphotransferase, EC 2.7.1.48
   ATP + 5-Fluorouridine -> ADP + 5-Fluorouridine monophosphate  (cytosol)

362. NAD transport, nuclear through pores
   NAD [extracellular space] <-> NAD [cytosol]

363. NADPH:NAD+ oxidoreductase (B-specific), EC 1.6.1.2, 1.6.1.3, 1.6.1.1
   NAD + NADPH <-> NADH + NADP  (cytosol)

364. Nicotinate D-ribonucleotide phosphohydrolase, EC 3.1.3.5
   H2O + Nicotinate ribonucleotide -> Phosphate + Nicotinate D-ribonucleoside  (cytosol)

365. D-Alanine-Sodium symporter
   Na+ [extracellular space] + D-Alanine [extracellular space] <-> D-Alanine [cytosol] + Na+ [cytosol]

366. 2-dehydro-3-deoxy-D-gluconate transport via proton symport, reversible
   H+ [extracellular space] + 2-keto-3-deoxygluconate [extracellular space] <-> H+ [cytosol] + 2-keto-3-deoxygluconate [cytosol]

367. 5-Dehydro-4-deoxy-D-glucarate hydro-lyase (decarboxylating), EC 4.2.1.41
   H+ + 5-Dehydro-4-deoxy-D-glucarate -> H2O + CO2 + 2,5-Dioxopentanoate  (cytosol)

368. L-idonate transport via proton symport, reversible (periplasm), EC 3.6.3.-
   H+ [extracellular space] + L-Idonate [extracellular space] <-> H+ [cytosol] + L-Idonate [cytosol]

369. alpha-D-Glucose 6-phosphate phosphohydrolase, EC 3.1.3.58, 3.1.3.9
   H2O + 6-O-phosphonato-alpha-D-glucopyranose -> Phosphate + ALPHA-D-GLUCOSE  (cytosol)

370. coupling factors (F0, F1 and CF1), EC 7.1.2.2, 3.6.3.14
   Phosphate [cytosol] + ADP [cytosol] + 4 H+ [extracellular space] -> H2O [cytosol] + 3 H+ [cytosol] + ATP [cytosol]

371. 2'-Deoxyuridine 5'-monophosphate phosphohydrolase, EC 3.1.3.5
   H2O + dUMP -> Phosphate + Deoxyuridine  (cytosol)

372. Cytidine-5'-monophosphate phosphohydrolase, EC 3.1.3.5
   H2O + CMP -> Phosphate + Cytidine  (cytosol)

373. TRANS-RXNAVI-26716.ce
   GTP [cytosol] + H+ [extracellular space] -> H+ [cytosol] + GTP [extracellular space]

374. zinc transport via ABC system, EC 3.A.1.15.-, 7.2.2.s
   H2O [cytosol] + ATP [cytosol] + Zn2+ [extracellular space] -> Phosphate [cytosol] + H+ [cytosol] + ADP [cytosol] + Zn2+ [cytosol]
   Genes: NODE_1_920078_917832 or NODE_1_1709845_1708031 or NODE_2_238626_236482

375. Zn2+-exporting ATPase, EC 3.6.3.5, 7.2.2.j
   H2O [cytosol] + ATP [cytosol] + Zn2+ [cytosol] -> Phosphate [cytosol] + H+ [cytosol] + ADP [cytosol] + Zn2+ [extracellular space]
   Genes: NODE_1_920078_917832 or NODE_1_1709845_1708031 or NODE_2_238626_236482

376. zinc (Zn+2) transport out via proton antiport (periplasm)
   Zn2+ [cytosol] + 2 H+ [extracellular space] <-> 2 H+ [cytosol] + Zn2+ [extracellular space]
   Genes: NODE_1_1866396_1863331

377. ATP phosphohydrolase (polar-amino-acid-importing), EC 3.6.3.21
   H2O [cytosol] + ATP [cytosol] + L-Lysine [extracellular space] -> Phosphate [cytosol] + H+ [cytosol] + ADP [cytosol] + L-Lysine [cytosol]
   Genes: NODE_1_818269_818988

378. L-lysine transport out via proton antiport reversible
   L-Lysine [cytosol] + H+ [extracellular space] -> H+ [cytosol] + L-Lysine [extracellular space]
   Genes: NODE_1_843840_845294

379. Lysine transporter
   L-Lysine [extracellular space] + H+ [extracellular space] <-> H+ [cytosol] + L-Lysine [cytosol]
   Genes: NODE_1_843840_845294

380. ATP phosphohydrolase (polar-amino-acid-importing), EC 3.6.3.21, 7.4.2.1
   H2O [cytosol] + ATP [cytosol] + L-Glutamine [extracellular space] -> Phosphate [cytosol] + H+ [cytosol] + ADP [cytosol] + L-Glutamine [cytosol]
   Genes: NODE_1_818269_818988

381. Na+ Glutamine symporter
   L-Glutamine [extracellular space] + Na+ [extracellular space] <-> L-Glutamine [cytosol] + Na+ [cytosol]
   Genes: NODE_1_1641100_1639691

382. L-glutamine reversible transport via proton symport
   L-Glutamine [extracellular space] + H+ [extracellular space] <-> H+ [cytosol] + L-Glutamine [cytosol]
   Genes: NODE_1_1641100_1639691

383. L-glutamine transport in via proton antiport (vacuolar)
   L-Glutamine [cytosol] + H+ [extracellular space] -> H+ [cytosol] + L-Glutamine [extracellular space]
   Genes: NODE_1_1641100_1639691

384. glutamine nuclear transport via proton symport
   H+ [cytosol] + L-Glutamine [cytosol] <-> L-Glutamine [extracellular space] + H+ [extracellular space]

385. nonpolar-amino-acid-transporting ATPase, EC 3.6.3.22
   H2O [cytosol] + ATP [cytosol] + L-Leucine [extracellular space] -> Phosphate [cytosol] + H+ [cytosol] + ADP [cytosol] + L-Leucine [cytosol]
   Genes: NODE_1_2231437_2232141 or NODE_1_214726_213977

386. L-leucine transport in via proton antiport (vacuolar)
   L-Leucine [cytosol] + H+ [extracellular space] -> H+ [cytosol] + L-Leucine [extracellular space]

387. Branched chain amino acid:H+ symporter (Leucine)
   L-Leucine [extracellular space] + H+ [extracellular space] <-> H+ [cytosol] + L-Leucine [cytosol]

388. ATP phosphohydrolase (polar-amino-acid-importing), EC 3.6.3.21
   H2O [cytosol] + ATP [cytosol] + L-Histidine [extracellular space] -> Phosphate [cytosol] + H+ [cytosol] + ADP [cytosol] + L-Histidine [cytosol]
   Genes: NODE_1_818269_818988 or NODE_1_37082_38242 or NODE_1_214744_213983

389. HISt2
   L-Histidine [extracellular space] + H+ [extracellular space] <-> H+ [cytosol] + L-Histidine [cytosol]
   Genes: NODE_1_581180_580077

390. L-histidine transport in via proton antiport (vacuolar)
   L-Histidine [cytosol] + H+ [extracellular space] -> H+ [cytosol] + L-Histidine [extracellular space]
   Genes: NODE_1_581180_580077

391. L-histidine reversible transport via proton symport (periplasm)
   L-Histidine [extracellular space] + H+ [extracellular space] <-> H+ [cytosol] + L-Histidine [cytosol]

392. Cobalt-ABC transport
   H2O [cytosol] + ATP [cytosol] + Co2+ [extracellular space] -> Phosphate [cytosol] + H+ [cytosol] + ADP [cytosol] + Co2+ [cytosol]
   Genes: NODE_1_920078_917832 or NODE_1_88835_87108 or NODE_1_2009229_2008384 or NODE_2_238626_236482

393. Cobalt (Co+2) ABC transporter (periplasm)
   H2O [cytosol] + ATP [cytosol] + Co2+ [cytosol] -> Phosphate [cytosol] + H+ [cytosol] + ADP [cytosol] + Co2+ [extracellular space]
   Genes: NODE_1_920078_917832 or NODE_1_88835_87108 or NODE_1_2009229_2008384 or NODE_2_238626_236482

394. cobalt (Co+2) transport out via proton antiport (periplasm)
   Co2+ [cytosol] + 2 H+ [extracellular space] <-> 2 H+ [cytosol] + Co2+ [extracellular space]
   Genes: NODE_1_1866396_1863331

395. Cobaltochelatase, EC 4.99.1.3
   Precorrin 2 + Co2+ -> 3 H+ + Cobalt-precorrin 2  (cytosol)

396. nickel transport via ABC system, EC 3.6.3.24, 7.2.2.i
   H2O [cytosol] + ATP [cytosol] + Ni2+ [extracellular space] -> Phosphate [cytosol] + H+ [cytosol] + ADP [cytosol] + Ni2+ [cytosol]
   Genes: NODE_1_1790380_1789493 or NODE_1_88835_87108 or NODE_1_1252888_1252025 or NODE_2_142015_139298 or NODE_2_238626_236482

397. Nickle (Ni+2) ABC transporter (periplasm)
   H2O [cytosol] + ATP [cytosol] + Ni2+ [cytosol] -> Phosphate [cytosol] + H+ [cytosol] + ADP [cytosol] + Ni2+ [extracellular space]
   Genes: NODE_1_1790380_1789493 or NODE_1_88835_87108 or NODE_1_1252888_1252025 or NODE_2_142015_139298 or NODE_2_238626_236482

398. nickle (Ni+2) transport out via proton antiport (periplasm)
   Ni2+ [cytosol] + 2 H+ [extracellular space] <-> 2 H+ [cytosol] + Ni2+ [extracellular space]
   Genes: NODE_1_1659382_1660710 or NODE_1_1866396_1863331

399. L-asparagine transport in via proton symport
   H+ [extracellular space] + L-Asparagine [extracellular space] <-> H+ [cytosol] + L-Asparagine [cytosol]
   Genes: NODE_1_1641100_1639691

400. L-asparagine transport in via proton antiport (vacuolar)
   L-Asparagine [cytosol] + H+ [extracellular space] -> H+ [cytosol] + L-Asparagine [extracellular space]
   Genes: NODE_1_1641100_1639691

401. L-asparagine transport via ABC system (periplasm), EC 3.6.3.21
   H2O [cytosol] + ATP [cytosol] + L-Asparagine [extracellular space] -> Phosphate [cytosol] + H+ [cytosol] + ADP [cytosol] + L-Asparagine [cytosol]
   Genes: NODE_1_818269_818988

402. calcium efflux  via ABC system, EC 3.6.3.-, 3.6.3.8, 7.2.2.h
   H2O [cytosol] + ATP [cytosol] + Ca2+ [cytosol] -> Phosphate [cytosol] + H+ [cytosol] + ADP [cytosol] + Ca2+ [extracellular space]
   Genes: NODE_1_165154_167619 or NODE_1_822885_820297 or NODE_1_1265078_1262451 or NODE_1_1136642_1134663 or NODE_2_238626_236482

403. calcium transport via ABC system, EC 3.6.3.-
   H2O [cytosol] + ATP [cytosol] + Ca2+ [extracellular space] -> Phosphate [cytosol] + H+ [cytosol] + ADP [cytosol] + Ca2+ [cytosol]
   Genes: NODE_1_165154_167619 or NODE_1_822885_820297 or NODE_1_1265078_1262451 or NODE_1_1136642_1134663 or NODE_2_238626_236482

404. Cadmium-translocating P-type ATPase, EC 3.6.3.3, 3.6.3.46, 3.A.3.-.-
   H2O [cytosol] + ATP [cytosol] + Cd2+ [cytosol] -> Phosphate [cytosol] + H+ [cytosol] + ADP [cytosol] + Cd2+ [extracellular space]
   Genes: NODE_1_920078_917832 or NODE_1_165136_167718 or NODE_2_238626_236482

405. cadmium (Cd+2) transport out via proton antiport (periplasm)
   H+ [extracellular space] + Cd2+ [cytosol] <-> H+ [cytosol] + Cd2+ [extracellular space]
   Genes: NODE_1_1866396_1863331

406. cadmium transport in via ABC system
   H2O [cytosol] + ATP [cytosol] + Cd2+ [extracellular space] -> Phosphate [cytosol] + H+ [cytosol] + ADP [cytosol] + Cd2+ [cytosol]
   Genes: NODE_1_920078_917832 or NODE_1_165136_167718 or NODE_2_238626_236482

407. Copper-transporting ATPase, EC 3.6.3.-, 3.6.3.4, 3.A.3.-.-
   H2O [cytosol] + ATP [cytosol] + Cu2+ [cytosol] -> Phosphate [cytosol] + H+ [cytosol] + ADP [cytosol] + Cu2+ [extracellular space]
   Genes: NODE_1_920090_917841 or NODE_2_238626_236482

408. copper transport out via proton antiport
   H+ [extracellular space] + Cu2+ [cytosol] <-> H+ [cytosol] + Cu2+ [extracellular space]
   Genes: NODE_1_1659382_1660710 or NODE_1_1866396_1863331

409. Copper transport via ABC system
   H2O [cytosol] + ATP [cytosol] + Cu2+ [extracellular space] -> Phosphate [cytosol] + H+ [cytosol] + ADP [cytosol] + Cu2+ [cytosol]
   Genes: NODE_1_920090_917841 or NODE_2_238626_236482